Gut microbiome atlas model msp_0305: Thiamine metabolism
Organism: Roseburia sp. CAG:303 (metagenomic species pangenome msp_0305)
10 reactions.
The model file names no subsystems; reactions are grouped by the subsystem or pathway that their identifiers have in BiGG, VMH, KEGG or MetaCyc, so a group may be only a fragment of its pathway.

- ATP + Toxopyrimidine → ADP + 4-Amino-5-phosphomethyl-2-methylpyrimidine in the cytosol. ATP:4-amino-5-hydroxymethyl-2-methylpyrimidine 5-phosphotransferase (EC 2.7.1.49), no gene assigned.
- ATP + 4-Amino-5-phosphomethyl-2-methylpyrimidine ⇌ ADP + 4-Amino-2-methyl-5-diphosphomethylpyrimidine in the cytosol. ATP:4-amino-2-methyl-5-phosphomethylpyrimidine phosphotransferase (EC 2.7.4.7), no gene assigned.
- H+ + 4-Methyl-5--2-phosphoethyl-thiazole + 4-Amino-2-methyl-5-diphosphomethylpyrimidine ⇌ PPi + Thiamine phosphate in the cytosol. 2-Methyl-4-amino-5-hydroxymethylpyrimidine-diphosphate:4-methyl-5- (EC 2.5.1.3), no gene assigned.
- H2O + Thiamine phosphate → Phosphate + H+ + Thiamin in the cytosol. thiamin phosphatase, extracellular (EC 3.1.3.-, 3.1.3.2), no gene assigned.
- ATP + Thiamin → AMP + TPP in the cytosol. ATP:thiamin pyrophosphotransferase (EC 2.7.6.2), no gene assigned.
- H2O + TPP → Phosphate + H+ + Thiamine phosphate in the cytosol. Thiamin diphosphate phosphohydrolase (EC 3.6.1.15), no gene assigned.
- ATP + TPP ⇌ ADP + Thiamin triphosphate in the cytosol. ATP:thiamin pyrophosphotransferase (EC 2.7.4.15, 2.7.6.2), no gene assigned.
- ATP + 4-Methyl-5--2-hydroxyethyl-thiazole → ADP + 4-Methyl-5--2-phosphoethyl-thiazole in the cytosol. ATP:4-methyl-5-(2-hydroxyethyl)-thiazole 2-phosphotransferase (EC 2.7.1.50), no gene assigned.
- Pyruvate + H+ + Glyceraldehyde3-phosphate → CO2 + 1-deoxy-D-xylulose5-phosphate in the cytosol. 1-Deoxy-D-xylulose-5-phosphate pyruvate-lyase (carboxylating) (EC 2.2.1.7), no gene assigned.
- L-Cysteine + C15811 ⇌ L-Alanine + C15812 in the cytosol. L-cysteine:[ThiI] sulfurtransferase (EC 2.8.1.7), no gene assigned.